# Quorum sensing - Jeongeupia sp. USM3
KEGG pathway jeu02024
Organism: Jeongeupia sp. USM3 (Prokaryotes > Bacteria > Betaproteobacteria > Jeongeupia)
Genes are placed on KEGG's reference pathway by orthology. The organism may not use every step.
Class: Cellular Processes > Cellular community - prokaryotes

Quorum sensing (QS) is a regulatory system that allows bacteria to share information about cell density and adjust gene expression accordingly. All QS bacteria produce and release chemical signal molecules called autoinducers (AIs) that increase in concentration as a function of cell density. The most commonly studied AIs belong to one of the following three categories: acylated homoserine lactones, also referred to as AI-1, used by Gram-negative bacteria; peptide signals, used by Gram-positive bacteria; and AI-2, used by both Gram-negative and Gram-positive bacteria. QS can be divided into at least 4 steps: production of AIs by the bacterial cell; release of AIs, either actively or passively, into the surrounding environment; recognition of AIs by specific receptors; and leading to changes in gene regulation once they exceed a threshold concentration. The processes controlled by QS include virulence, competence, conjugation, antibiotic production, motility, sporulation, and biofilm formation.

Interactions and regulation (reference wiring, genes placed by orthology):
  BJP62_11380 [qseC] activates BJP62_11385 [qseB], BJP62_16765 [kdpE] and BJP62_06170 [glrR] by phosphorylation.
  BJP62_06180 [glrK] activates BJP62_06170 [glrR] by phosphorylation.
  BJP62_08585 [rhlI] is linked to BJP62_08580 [solR] via N-Octanoyl-L-homoserine lactone.
  BJP62_08580 [solR] induces expression of BJP62_08585 [rhlI].
  BJP62_08580 [solR] acts indirectly on BJP62_04000 [bapA].

Genes:
  BJP62_03350: RNA chaperone Hfq [K03666]
  BJP62_01070: anthranilate synthase component I [K01657; EC 4.1.3.27]
  BJP62_01065: anthranilate/aminodeoxychorismate synthase component II [K01658; EC 4.1.3.27]
  BJP62_08585: hypothetical protein [K13061; EC 2.3.1.184]
  BJP62_11775: 3-deoxy-7-phosphoheptulonate synthase [K01626; EC 2.5.1.54]
  BJP62_08530: hypothetical protein [K06998; EC 5.3.3.17]
  BJP62_08970: hypothetical protein [K06998; EC 5.3.3.17]
  BJP62_11380: hypothetical protein [K07645; EC 2.7.13.3]
  BJP62_11385: hypothetical protein [K07666]
  BJP62_06180: hypothetical protein [K07711; EC 2.7.13.3]
  BJP62_06170: two-component system response regulator GlrR [K07715]
  BJP62_16765: hypothetical protein [K07667]
  BJP62_03715: branched chain amino acid ABC transporter substrate-binding protein [K01999]
  BJP62_16645: branched chain amino acid ABC transporter substrate-binding protein [K01999]
  BJP62_03725: branched-chain amino acid ABC transporter permease [K01997]
  BJP62_16640: branched-chain amino acid ABC transporter permease LivH [K01997]
  BJP62_16635: branched-chain amino acid ABC transporter permease [K01998]
  BJP62_03730: ABC transporter ATP-binding protein [K01998]
  BJP62_03735: ABC transporter ATP-binding protein [K01995]
  BJP62_16630: ABC transporter ATP-binding protein [K01995]
  BJP62_16625: ABC transporter ATP-binding protein [K01996]
  BJP62_03740: ABC transporter ATP-binding protein [K01996]
  BJP62_08580: hypothetical protein [K19666]
  BJP62_04000: hypothetical protein [K20276]
  BJP62_03110: long-chain-fatty-acid--CoA ligase [K01897; EC 6.2.1.3]
  BJP62_03805: hypothetical protein [K10914]
  BJP62_07345: hypothetical protein [K10914]
  BJP62_06755: GTP cyclohydrolase II [K01497; EC 3.5.4.25]
  BJP62_00790: riboflavin biosynthesis protein RibD [K11752; EC 3.5.4.26, 1.1.1.193]
  BJP62_09665: hypothetical protein [K09936]
  BJP62_00845: hypothetical protein [K18306]
  BJP62_13545: multidrug transporter [K18139]
  BJP62_02615: RND transporter [K18139]
  BJP62_02645: hypothetical protein [K18139]
  BJP62_11035: membrane protein insertase YidC [K03217]
  BJP62_14255: preprotein translocase subunit SecE [K03073]
  BJP62_15740: preprotein translocase subunit SecG [K03075]
  BJP62_14420: preprotein translocase subunit SecY [K03076]
  BJP62_16855: preprotein translocase subunit YajC [K03210]
  BJP62_10395: preprotein translocase subunit SecA [K03070; EC 7.4.2.8]
  BJP62_11655: signal recognition particle-docking protein FtsY [K03110]
  BJP62_08135: protein-export chaperone SecB [K03071]
  BJP62_14515: signal recognition particle protein [K03106; EC 3.6.5.4]

Compounds on the reference map, across all species:
Oxygen; Orthophosphate; Sulfate; Succinate semialdehyde; 4-Aminobutanoate; L-Noradrenaline; L-Adrenaline; L-Fucose; N-Butyryl-L-homoserine lactone; N-(3-Oxooctanoyl)homoserine lactone; N-Heptanoylhomoserine lactone; N-(3-Hydroxy-7-cis-tetradecenoyl)homoserine lactone; 2-Heptyl-3-hydroxy-quinolone; AI-2; 3',5'-Cyclic diGMP; CAI-1; N-Acyl-L-homoserine lactone; cis-11-Methyl-2-dodecenoic acid; 2-Heptyl-4(1H)-quinolone; N-(4-Coumaroyl)-L-homoserine lactone; (4S)-4-Hydroxy-5-phosphooxypentane-2,3-dione; N-(3-Hydroxybutanoyl)-L-homoserine lactone; N-Hexanoyl-L-homoserine lactone; N-(3-Oxohexanoyl)-L-homoserine lactone; N-Octanoyl-L-homoserine lactone; N-3-Hydroxyoctanoyl-L-homoserine lactone; N-3-Oxo-dodecanoyl-L-homoserine lactone; cis-2-Dodecenoic acid; AIP-1; CSP; CSP; Blp; SHP2; SHP3; cCF10; iCF10; cAD1; iAD1; ComX pheromone; PhrA pentapeptide; PhrC pentapeptide; PhrE pentapeptide; PhrF pentapeptide; PhrG pentapeptide; PhrH pentapeptide; PhrK pentapeptide; NprX peptide; PapR peptide; AIP-2; AIP-3; AIP-4; AgrD peptide; AgrD1 peptide; GBAP; R-THMF

Related pathways:
  Phenazine biosynthesis; Flagellar assembly
